AGORA2 Enterococcus mundtii ATCC 882: Citric acid cycle
Organism: Enterococcus mundtii ATCC 882
8 reactions and 6 genes.

1. Citrate Lyase (CITL), EC 4.1.3.6
   Citrate → Acetate + Oxaloacetate  (cytosol)
   Genes: UAC_RS06410 or UAC_RS06415 or UAC_RS06405

2. malic enzyme (NAD) (ME1), EC 1.1.1.38
   L-malate + NAD+ → CO2 + NADH + Pyruvate  (cytosol)
   Genes: UAC_RS05025

3. succinate dehyrdogenase (SUCD4), EC 1.3.99.1
   FADH2 + Ubiquinone-8 ⇌ FAD + Ubiquinol-8  (cytosol)
   Genes: UAC_RS14695 and unknown gene

4. fumarate reductase (FRD2), EC 1.3.99.1
   Fumarate + Menaquinol 8 → Menaquinone 8 + Succinate  (cytosol)
   Genes: UAC_RS14695 or (unknown gene and UAC_RS04825 and unknown genes and UAC_RS14695)

5. succinate dehydrogenase (SUCD1), EC 1.3.5.2
   FAD + Succinate ⇌ FADH2 + Fumarate  (cytosol)
   Genes: (unknown gene and UAC_RS14695 and unknown gene) or UAC_RS04825

6. fumarate reductase (FRD3), EC 1.3.99.1
   2-Demethylmenaquinol 8 + Fumarate → 2-Demethylmenaquinone 8 + Succinate  (cytosol)
   Genes: UAC_RS14695 or unknown genes and UAC_RS04825 and unknown gene) or (UAC_RS14695 and unknown gene)

7. succinate dehydrogenase (irreversible) (SUCDi), EC 1.3.5.2
   Ubiquinone-8 + Succinate → Fumarate + Ubiquinol-8  (cytosol)
   Genes: UAC_RS14695 or unknown genes and UAC_RS04825 and unknown genes and UAC_RS14695)

8. fumarate reductase (FRD7), EC 1.3.99.1
   Fumarate + Ubiquinol-8 → Ubiquinone-8 + Succinate  (cytosol)

Genes: UAC_RS06410, UAC_RS06415, UAC_RS06405, UAC_RS14695, UAC_RS04825, UAC_RS05025